A KEGG organism pathway
Organism: Salmonella enterica subsp. enterica serovar Typhimurium T000240 (Prokaryotes > Bacteria > Enterobacteria > Salmonella)
Genes are placed on KEGG's reference pathway by orthology. The organism may not use every step.

Reaction sequence 1
(1) Acetyl-[acyl-carrier protein] + Malonyl-[acyl-carrier protein] => Acetoacetyl-[acp]. Acetyl-[acyl-carrier protein] + Malonyl-[acyl-carrier protein] <=> Acetoacetyl-[acp] + CO2 + Acyl-carrier protein (R04355, EC 2.3.1.179, 2.3.1.41). Catalysed by 3-oxoacyl-[acyl-carrier-protein] synthase I: fabB (STMDT12_C24000); 3-oxoacyl-[acyl-carrier-protein] synthase II: fabF (STMDT12_C12160).
(2) Acetoacetyl-[acp] => (3R)-3-Hydroxybutanoyl-[acyl-carrier protein]. (3R)-3-Hydroxybutanoyl-[acyl-carrier protein] + NADP+ <=> Acetoacetyl-[acp] + NADPH + H+ (R04533, EC 1.1.1.100). Catalysed by 3-oxoacyl-[acyl-carrier protein] reductase: fabG (STMDT12_C12140).
(3) (3R)-3-Hydroxybutanoyl-[acyl-carrier protein] => But-2-enoyl-[acyl-carrier protein]. (3R)-3-Hydroxybutanoyl-[acyl-carrier protein] <=> But-2-enoyl-[acyl-carrier protein] + H2O (R04428, EC 4.2.1.59). Catalysed by 3-hydroxyacyl-[acyl-carrier protein] dehydratase / trans-2-decenoyl-[acyl-carrier protein] isomerase: fabA (STMDT12_C10890); 3-hydroxyacyl-[acyl-carrier-protein] dehydratase: fabZ (STMDT12_C02280).
(4) But-2-enoyl-[acyl-carrier protein] => Butyryl-[acp]. Butyryl-[acp] + NAD+ <=> But-2-enoyl-[acyl-carrier protein] + NADH + H+ (R04429, EC 1.3.1.9). Catalysed by enoyl-[acyl-carrier protein] reductase I: fabI (STMDT12_C17210). Alternatively: Butyryl-[acp] + NADP+ <=> But-2-enoyl-[acyl-carrier protein] + NADPH + H+ (R04430, EC 1.3.1.10). Catalysed by enoyl-[acyl-carrier protein] reductase I: fabI.
(5) Butyryl-[acp] + Malonyl-[acyl-carrier protein] => 3-Oxohexanoyl-[acp]. Butyryl-[acp] + Malonyl-[acyl-carrier protein] <=> 3-Oxohexanoyl-[acp] + CO2 + Acyl-carrier protein (R04952, EC 2.3.1.179, 2.3.1.41). Catalysed by 3-oxoacyl-[acyl-carrier-protein] synthase I: fabB; 3-oxoacyl-[acyl-carrier-protein] synthase II: fabF.
(6) 3-Oxohexanoyl-[acp] => (3R)-3-Hydroxyhexanoyl-[acyl-carrier protein]. (3R)-3-Hydroxyhexanoyl-[acyl-carrier protein] + NADP+ <=> 3-Oxohexanoyl-[acp] + NADPH + H+ (R04953, EC 1.1.1.100). Catalysed by 3-oxoacyl-[acyl-carrier protein] reductase: fabG.
(7) (3R)-3-Hydroxyhexanoyl-[acyl-carrier protein] => trans-Hex-2-enoyl-[acp]. (3R)-3-Hydroxyhexanoyl-[acyl-carrier protein] <=> trans-Hex-2-enoyl-[acp] + H2O (R04954, EC 4.2.1.59). Catalysed by 3-hydroxyacyl-[acyl-carrier protein] dehydratase / trans-2-decenoyl-[acyl-carrier protein] isomerase: fabA; 3-hydroxyacyl-[acyl-carrier-protein] dehydratase: fabZ.
(8) trans-Hex-2-enoyl-[acp] => Hexanoyl-[acp]. Hexanoyl-[acp] + NAD+ <=> trans-Hex-2-enoyl-[acp] + NADH + H+ (R04955, EC 1.3.1.9). Catalysed by enoyl-[acyl-carrier protein] reductase I: fabI. Alternatively: Hexanoyl-[acp] + NADP+ <=> trans-Hex-2-enoyl-[acp] + NADPH + H+ (R04956, EC 1.3.1.10). Catalysed by enoyl-[acyl-carrier protein] reductase I: fabI.
(9) Hexanoyl-[acp] + Malonyl-[acyl-carrier protein] => 3-Oxooctanoyl-[acp]. Hexanoyl-[acp] + Malonyl-[acyl-carrier protein] <=> 3-Oxooctanoyl-[acp] + CO2 + Acyl-carrier protein (R04957, EC 2.3.1.179, 2.3.1.41). Catalysed by 3-oxoacyl-[acyl-carrier-protein] synthase I: fabB; 3-oxoacyl-[acyl-carrier-protein] synthase II: fabF.
(10) 3-Oxooctanoyl-[acp] => (3R)-3-Hydroxyoctanoyl-[acyl-carrier protein]. (3R)-3-Hydroxyoctanoyl-[acyl-carrier protein] + NADP+ <=> 3-Oxooctanoyl-[acp] + NADPH + H+ (R04536, EC 1.1.1.100). Catalysed by 3-oxoacyl-[acyl-carrier protein] reductase: fabG.
(11) (3R)-3-Hydroxyoctanoyl-[acyl-carrier protein] => trans-Oct-2-enoyl-[acp]. (3R)-3-Hydroxyoctanoyl-[acyl-carrier protein] <=> trans-Oct-2-enoyl-[acp] + H2O (R04537, EC 4.2.1.59). Catalysed by 3-hydroxyacyl-[acyl-carrier protein] dehydratase / trans-2-decenoyl-[acyl-carrier protein] isomerase: fabA; 3-hydroxyacyl-[acyl-carrier-protein] dehydratase: fabZ.
(12) trans-Oct-2-enoyl-[acp] => Octanoyl-[acp]. Octanoyl-[acp] + NAD+ <=> trans-Oct-2-enoyl-[acp] + NADH + H+ (R04958, EC 1.3.1.9). Catalysed by enoyl-[acyl-carrier protein] reductase I: fabI. Alternatively: Octanoyl-[acp] + NADP+ <=> trans-Oct-2-enoyl-[acp] + NADPH + H+ (R04959, EC 1.3.1.10). Catalysed by enoyl-[acyl-carrier protein] reductase I: fabI.
(13) Octanoyl-[acp] + Malonyl-[acyl-carrier protein] => 3-Oxodecanoyl-[acp]. Octanoyl-[acp] + Malonyl-[acyl-carrier protein] <=> 3-Oxodecanoyl-[acp] + CO2 + Acyl-carrier protein (R04960, EC 2.3.1.179, 2.3.1.41). Catalysed by 3-oxoacyl-[acyl-carrier-protein] synthase I: fabB; 3-oxoacyl-[acyl-carrier-protein] synthase II: fabF.
(14) 3-Oxodecanoyl-[acp] => (3R)-3-Hydroxydecanoyl-[acyl-carrier protein]. (3R)-3-Hydroxydecanoyl-[acyl-carrier protein] + NADP+ <=> 3-Oxodecanoyl-[acp] + NADPH (R04534, EC 1.1.1.100). Catalysed by 3-oxoacyl-[acyl-carrier protein] reductase: fabG.
(15) (3R)-3-Hydroxydecanoyl-[acyl-carrier protein] => trans-Dec-2-enoyl-[acp]. (3R)-3-Hydroxydecanoyl-[acyl-carrier protein] <=> trans-Dec-2-enoyl-[acp] + H2O (R04535, EC 4.2.1.59). Catalysed by 3-hydroxyacyl-[acyl-carrier protein] dehydratase / trans-2-decenoyl-[acyl-carrier protein] isomerase: fabA; 3-hydroxyacyl-[acyl-carrier-protein] dehydratase: fabZ.
(16) trans-Dec-2-enoyl-[acp] => Decanoyl-[acp]. Decanoyl-[acp] + NAD+ <=> trans-Dec-2-enoyl-[acp] + NADH + H+ (R04961, EC 1.3.1.9). Catalysed by enoyl-[acyl-carrier protein] reductase I: fabI. Alternatively: Decanoyl-[acp] + NADP+ <=> trans-Dec-2-enoyl-[acp] + NADPH + H+ (R04962, EC 1.3.1.10). Catalysed by enoyl-[acyl-carrier protein] reductase I: fabI.
(17) Decanoyl-[acp] + Malonyl-[acyl-carrier protein] => 3-Oxododecanoyl-[acp]. Decanoyl-[acp] + Malonyl-[acyl-carrier protein] <=> 3-Oxododecanoyl-[acp] + CO2 + Acyl-carrier protein (R04963, EC 2.3.1.179, 2.3.1.41). Catalysed by 3-oxoacyl-[acyl-carrier-protein] synthase I: fabB; 3-oxoacyl-[acyl-carrier-protein] synthase II: fabF.
(18) 3-Oxododecanoyl-[acp] => (3R)-3-Hydroxydodecanoyl-[acyl-carrier protein]. (3R)-3-Hydroxydodecanoyl-[acyl-carrier protein] + NADP+ <=> 3-Oxododecanoyl-[acp] + NADPH + H+ (R04964, EC 1.1.1.100). Catalysed by 3-oxoacyl-[acyl-carrier protein] reductase: fabG.
(19) (3R)-3-Hydroxydodecanoyl-[acyl-carrier protein] => trans-Dodec-2-enoyl-[acp]. (3R)-3-Hydroxydodecanoyl-[acyl-carrier protein] <=> trans-Dodec-2-enoyl-[acp] + H2O (R04965, EC 4.2.1.59). Catalysed by 3-hydroxyacyl-[acyl-carrier protein] dehydratase / trans-2-decenoyl-[acyl-carrier protein] isomerase: fabA; 3-hydroxyacyl-[acyl-carrier-protein] dehydratase: fabZ.
(20) trans-Dodec-2-enoyl-[acp] => Dodecanoyl-[acyl-carrier protein]. Dodecanoyl-[acyl-carrier protein] + NAD+ <=> trans-Dodec-2-enoyl-[acp] + NADH + H+ (R04724, EC 1.3.1.9). Catalysed by enoyl-[acyl-carrier protein] reductase I: fabI. Alternatively: Dodecanoyl-[acyl-carrier protein] + NADP+ <=> trans-Dodec-2-enoyl-[acp] + NADPH + H+ (R04725, EC 1.3.1.10). Catalysed by enoyl-[acyl-carrier protein] reductase I: fabI.
(21) Dodecanoyl-[acyl-carrier protein] + Malonyl-[acyl-carrier protein] => 3-Oxotetradecanoyl-[acp]. Dodecanoyl-[acyl-carrier protein] + Malonyl-[acyl-carrier protein] <=> 3-Oxotetradecanoyl-[acp] + CO2 + Acyl-carrier protein (R04726, EC 2.3.1.179, 2.3.1.41). Catalysed by 3-oxoacyl-[acyl-carrier-protein] synthase I: fabB; 3-oxoacyl-[acyl-carrier-protein] synthase II: fabF.
(22) 3-Oxotetradecanoyl-[acp] => (3R)-3-Hydroxytetradecanoyl-[acyl-carrier protein]. (3R)-3-Hydroxytetradecanoyl-[acyl-carrier protein] + NADP+ <=> 3-Oxotetradecanoyl-[acp] + NADPH + H+ (R04566, EC 1.1.1.100). Catalysed by 3-oxoacyl-[acyl-carrier protein] reductase: fabG.
(23) (3R)-3-Hydroxytetradecanoyl-[acyl-carrier protein] => trans-Tetradec-2-enoyl-[acp]. (3R)-3-Hydroxytetradecanoyl-[acyl-carrier protein] <=> trans-Tetradec-2-enoyl-[acp] + H2O (R04568, EC 4.2.1.59). Catalysed by 3-hydroxyacyl-[acyl-carrier protein] dehydratase / trans-2-decenoyl-[acyl-carrier protein] isomerase: fabA; 3-hydroxyacyl-[acyl-carrier-protein] dehydratase: fabZ.
(24) trans-Tetradec-2-enoyl-[acp] => Tetradecanoyl-[acp]. Tetradecanoyl-[acp] + NAD+ <=> trans-Tetradec-2-enoyl-[acp] + NADH + H+ (R04966, EC 1.3.1.9). Catalysed by enoyl-[acyl-carrier protein] reductase I: fabI. Alternatively: Tetradecanoyl-[acp] + NADP+ <=> trans-Tetradec-2-enoyl-[acp] + NADPH + H+ (R04967, EC 1.3.1.10). Catalysed by enoyl-[acyl-carrier protein] reductase I: fabI.
(25) Tetradecanoyl-[acp] + Malonyl-[acyl-carrier protein] => 3-Oxohexadecanoyl-[acp]. Tetradecanoyl-[acp] + Malonyl-[acyl-carrier protein] <=> 3-Oxohexadecanoyl-[acp] + CO2 + Acyl-carrier protein (R04968, EC 2.3.1.179, 2.3.1.41). Catalysed by 3-oxoacyl-[acyl-carrier-protein] synthase I: fabB; 3-oxoacyl-[acyl-carrier-protein] synthase II: fabF.
(26) 3-Oxohexadecanoyl-[acp] => (3R)-3-Hydroxypalmitoyl-[acyl-carrier protein]. (3R)-3-Hydroxypalmitoyl-[acyl-carrier protein] + NADP+ <=> 3-Oxohexadecanoyl-[acp] + NADPH + H+ (R04543, EC 1.1.1.100). Catalysed by 3-oxoacyl-[acyl-carrier protein] reductase: fabG.
(27) (3R)-3-Hydroxypalmitoyl-[acyl-carrier protein] => trans-Hexadec-2-enoyl-[acp]. (3R)-3-Hydroxypalmitoyl-[acyl-carrier protein] <=> trans-Hexadec-2-enoyl-[acp] + H2O (R04544, EC 4.2.1.59). Catalysed by 3-hydroxyacyl-[acyl-carrier protein] dehydratase / trans-2-decenoyl-[acyl-carrier protein] isomerase: fabA; 3-hydroxyacyl-[acyl-carrier-protein] dehydratase: fabZ.
(28) trans-Hexadec-2-enoyl-[acp] => Hexadecanoyl-[acp]. Hexadecanoyl-[acp] + NAD+ <=> trans-Hexadec-2-enoyl-[acp] + NADH + H+ (R04969, EC 1.3.1.9). Catalysed by enoyl-[acyl-carrier protein] reductase I: fabI. Alternatively: Hexadecanoyl-[acp] + NADP+ <=> trans-Hexadec-2-enoyl-[acp] + NADPH + H+ (R04970, EC 1.3.1.10). Catalysed by enoyl-[acyl-carrier protein] reductase I: fabI.

Reaction sequence 2 (genes listed for only part of it)
(1) Palmitoyl-CoA => trans-Hexadec-2-enoyl-CoA. Palmitoyl-CoA + FAD <=> trans-Hexadec-2-enoyl-CoA + FADH2 (R01279, EC 1.3.8.7, 1.3.99.-). Catalysed by acyl-CoA dehydrogenase: STMDT12_C09130; acyl-CoA dehydrogenase: fadE (STMDT12_C03090).
(2) trans-Hexadec-2-enoyl-CoA <=> (S)-3-Hydroxyhexadecanoyl-CoA. (S)-3-Hydroxyhexadecanoyl-CoA <=> trans-Hexadec-2-enoyl-CoA + H2O (R04738, EC 4.2.1.17). Catalysed by 3-hydroxyacyl-CoA dehydrogenase / enoyl-CoA hydratase / 3-hydroxybutyryl-CoA epimerase: fadJ (STMDT12_C24100); 3-hydroxyacyl-CoA dehydrogenase / enoyl-CoA hydratase / 3-hydroxybutyryl-CoA epimerase / enoyl-CoA isomerase: fadB (STMDT12_C41330).
(3) (S)-3-Hydroxyhexadecanoyl-CoA <=> 3-Oxopalmitoyl-CoA. (S)-3-Hydroxyhexadecanoyl-CoA + NAD+ <=> 3-Oxopalmitoyl-CoA + NADH + H+ (R04737, EC 1.1.1.35). Catalysed by 3-hydroxyacyl-CoA dehydrogenase / enoyl-CoA hydratase / 3-hydroxybutyryl-CoA epimerase: fadJ; 3-hydroxyacyl-CoA dehydrogenase / enoyl-CoA hydratase / 3-hydroxybutyryl-CoA epimerase / enoyl-CoA isomerase: fadB.
(4) 3-Oxopalmitoyl-CoA <=> Tetradecanoyl-CoA + Acetyl-CoA. Tetradecanoyl-CoA + Acetyl-CoA <=> CoA + 3-Oxopalmitoyl-CoA (R03991, EC 2.3.1.16). Catalysed by acetyl-CoA acyltransferase: fadI (STMDT12_C24110), fadA (STMDT12_C41320).
(5) Tetradecanoyl-CoA => trans-Tetradec-2-enoyl-CoA. Tetradecanoyl-CoA + FAD <=> trans-Tetradec-2-enoyl-CoA + FADH2 (R03990, EC 1.3.8.7, 1.3.99.-). Catalysed by acyl-CoA dehydrogenase: STMDT12_C09130; acyl-CoA dehydrogenase: fadE.
(6) trans-Tetradec-2-enoyl-CoA <=> (S)-3-Hydroxytetradecanoyl-CoA. (S)-3-Hydroxytetradecanoyl-CoA <=> trans-Tetradec-2-enoyl-CoA + H2O (R04740, EC 4.2.1.17). Catalysed by 3-hydroxyacyl-CoA dehydrogenase / enoyl-CoA hydratase / 3-hydroxybutyryl-CoA epimerase: fadJ; 3-hydroxyacyl-CoA dehydrogenase / enoyl-CoA hydratase / 3-hydroxybutyryl-CoA epimerase / enoyl-CoA isomerase: fadB.
(7) (S)-3-Hydroxytetradecanoyl-CoA <=> 3-Oxotetradecanoyl-CoA. (S)-3-Hydroxytetradecanoyl-CoA + NAD+ <=> 3-Oxotetradecanoyl-CoA + NADH (R04739, EC 1.1.1.35). Catalysed by 3-hydroxyacyl-CoA dehydrogenase / enoyl-CoA hydratase / 3-hydroxybutyryl-CoA epimerase: fadJ; 3-hydroxyacyl-CoA dehydrogenase / enoyl-CoA hydratase / 3-hydroxybutyryl-CoA epimerase / enoyl-CoA isomerase: fadB.
(8) 3-Oxotetradecanoyl-CoA <=> Lauroyl-CoA + Acetyl-CoA. Lauroyl-CoA + Acetyl-CoA <=> CoA + 3-Oxotetradecanoyl-CoA (R03858, EC 2.3.1.16). Catalysed by acetyl-CoA acyltransferase: fadI, fadA.
(9) Lauroyl-CoA => 2-trans-Dodecenoyl-CoA. Lauroyl-CoA + FAD <=> 2-trans-Dodecenoyl-CoA + FADH2 (R03857, EC 1.3.8.7, 1.3.99.-). Catalysed by acyl-CoA dehydrogenase: STMDT12_C09130; acyl-CoA dehydrogenase: fadE.
(10) 2-trans-Dodecenoyl-CoA <=> (S)-3-Hydroxydodecanoyl-CoA. (S)-3-Hydroxydodecanoyl-CoA <=> 2-trans-Dodecenoyl-CoA + H2O (R04170, EC 4.2.1.17). Catalysed by 3-hydroxyacyl-CoA dehydrogenase / enoyl-CoA hydratase / 3-hydroxybutyryl-CoA epimerase: fadJ; 3-hydroxyacyl-CoA dehydrogenase / enoyl-CoA hydratase / 3-hydroxybutyryl-CoA epimerase / enoyl-CoA isomerase: fadB.
(11) (S)-3-Hydroxydodecanoyl-CoA <=> 3-Oxododecanoyl-CoA. (S)-3-Hydroxydodecanoyl-CoA + NAD+ <=> 3-Oxododecanoyl-CoA + NADH + H+ (R04741, EC 1.1.1.35). Catalysed by 3-hydroxyacyl-CoA dehydrogenase / enoyl-CoA hydratase / 3-hydroxybutyryl-CoA epimerase: fadJ; 3-hydroxyacyl-CoA dehydrogenase / enoyl-CoA hydratase / 3-hydroxybutyryl-CoA epimerase / enoyl-CoA isomerase: fadB.
(12) 3-Oxododecanoyl-CoA <=> Decanoyl-CoA + Acetyl-CoA. Decanoyl-CoA + Acetyl-CoA <=> CoA + 3-Oxododecanoyl-CoA (R04742, EC 2.3.1.16). Catalysed by acetyl-CoA acyltransferase: fadI, fadA.
(13) Decanoyl-CoA => trans-Dec-2-enoyl-CoA. Decanoyl-CoA + FAD <=> trans-Dec-2-enoyl-CoA + FADH2 (R04754, EC 1.3.8.7, 1.3.99.-). Catalysed by acyl-CoA dehydrogenase: STMDT12_C09130; acyl-CoA dehydrogenase: fadE.
(14) trans-Dec-2-enoyl-CoA <=> (S)-Hydroxydecanoyl-CoA. (S)-Hydroxydecanoyl-CoA <=> trans-Dec-2-enoyl-CoA + H2O (R04744, EC 4.2.1.17). Catalysed by 3-hydroxyacyl-CoA dehydrogenase / enoyl-CoA hydratase / 3-hydroxybutyryl-CoA epimerase: fadJ; 3-hydroxyacyl-CoA dehydrogenase / enoyl-CoA hydratase / 3-hydroxybutyryl-CoA epimerase / enoyl-CoA isomerase: fadB.
(15) (S)-Hydroxydecanoyl-CoA <=> 3-Oxodecanoyl-CoA. Reaction R04743. No gene is listed for this step.
(16) 3-Oxodecanoyl-CoA <=> Octanoyl-CoA + Acetyl-CoA. Octanoyl-CoA + Acetyl-CoA <=> CoA + 3-Oxodecanoyl-CoA (R03778, EC 2.3.1.16). Catalysed by acetyl-CoA acyltransferase: fadI, fadA.
(17) Octanoyl-CoA => trans-Oct-2-enoyl-CoA. Octanoyl-CoA + FAD <=> trans-Oct-2-enoyl-CoA + FADH2 (R03777, EC 1.3.8.7, 1.3.99.-). Catalysed by acyl-CoA dehydrogenase: STMDT12_C09130; acyl-CoA dehydrogenase: fadE.
(18) trans-Oct-2-enoyl-CoA <=> (S)-3-Hydroxyoctanoyl-CoA. (S)-3-Hydroxyoctanoyl-CoA <=> trans-Oct-2-enoyl-CoA + H2O (R04746, EC 4.2.1.17). Catalysed by 3-hydroxyacyl-CoA dehydrogenase / enoyl-CoA hydratase / 3-hydroxybutyryl-CoA epimerase: fadJ; 3-hydroxyacyl-CoA dehydrogenase / enoyl-CoA hydratase / 3-hydroxybutyryl-CoA epimerase / enoyl-CoA isomerase: fadB.
(19) (S)-3-Hydroxyoctanoyl-CoA <=> 3-Oxooctanoyl-CoA. (S)-3-Hydroxyoctanoyl-CoA + NAD+ <=> 3-Oxooctanoyl-CoA + NADH + H+ (R04745, EC 1.1.1.35). Catalysed by 3-hydroxyacyl-CoA dehydrogenase / enoyl-CoA hydratase / 3-hydroxybutyryl-CoA epimerase: fadJ; 3-hydroxyacyl-CoA dehydrogenase / enoyl-CoA hydratase / 3-hydroxybutyryl-CoA epimerase / enoyl-CoA isomerase: fadB.
(20) 3-Oxooctanoyl-CoA <=> Hexanoyl-CoA + Acetyl-CoA. Hexanoyl-CoA + Acetyl-CoA <=> CoA + 3-Oxooctanoyl-CoA (R04747, EC 2.3.1.16). Catalysed by acetyl-CoA acyltransferase: fadI, fadA.
(21) Hexanoyl-CoA => trans-Hex-2-enoyl-CoA. Hexanoyl-CoA + FAD <=> trans-Hex-2-enoyl-CoA + FADH2 (R04751, EC 1.3.8.7, 1.3.99.-). Catalysed by acyl-CoA dehydrogenase: STMDT12_C09130; acyl-CoA dehydrogenase: fadE.
(22) trans-Hex-2-enoyl-CoA <=> (S)-Hydroxyhexanoyl-CoA. (S)-Hydroxyhexanoyl-CoA <=> trans-Hex-2-enoyl-CoA + H2O (R04749, EC 4.2.1.17). Catalysed by 3-hydroxyacyl-CoA dehydrogenase / enoyl-CoA hydratase / 3-hydroxybutyryl-CoA epimerase: fadJ; 3-hydroxyacyl-CoA dehydrogenase / enoyl-CoA hydratase / 3-hydroxybutyryl-CoA epimerase / enoyl-CoA isomerase: fadB.
(23) (S)-Hydroxyhexanoyl-CoA <=> 3-Oxohexanoyl-CoA. (S)-Hydroxyhexanoyl-CoA + NAD+ <=> 3-Oxohexanoyl-CoA + NADH + H+ (R04748, EC 1.1.1.35). Catalysed by 3-hydroxyacyl-CoA dehydrogenase / enoyl-CoA hydratase / 3-hydroxybutyryl-CoA epimerase: fadJ; 3-hydroxyacyl-CoA dehydrogenase / enoyl-CoA hydratase / 3-hydroxybutyryl-CoA epimerase / enoyl-CoA isomerase: fadB.
(24) 3-Oxohexanoyl-CoA <=> Butanoyl-CoA + Acetyl-CoA. Acetyl-CoA + Butanoyl-CoA <=> CoA + 3-Oxohexanoyl-CoA (R01177, EC 2.3.1.16, 2.3.1.9). Catalysed by acetyl-CoA C-acetyltransferase: STMDT12_C30690; acetyl-CoA acyltransferase: fadI, fadA.
(25) Butanoyl-CoA <=> Crotonoyl-CoA. Butanoyl-CoA + FAD <=> FADH2 + Crotonoyl-CoA (R01175, EC 1.3.8.7, 1.3.99.-). Catalysed by acyl-CoA dehydrogenase: STMDT12_C09130; acyl-CoA dehydrogenase: fadE.
(26) Crotonoyl-CoA <=> (S)-3-Hydroxybutanoyl-CoA. (S)-3-Hydroxybutanoyl-CoA <=> Crotonoyl-CoA + H2O (R03026, EC 4.2.1.17). Catalysed by 3-hydroxyacyl-CoA dehydrogenase / enoyl-CoA hydratase / 3-hydroxybutyryl-CoA epimerase: fadJ; 3-hydroxyacyl-CoA dehydrogenase / enoyl-CoA hydratase / 3-hydroxybutyryl-CoA epimerase / enoyl-CoA isomerase: fadB.
(27) (S)-3-Hydroxybutanoyl-CoA <=> Acetoacetyl-CoA. (S)-3-Hydroxybutanoyl-CoA + NAD+ <=> Acetoacetyl-CoA + NADH + H+ (R01975, EC 1.1.1.35). Catalysed by 3-hydroxyacyl-CoA dehydrogenase / enoyl-CoA hydratase / 3-hydroxybutyryl-CoA epimerase: fadJ; 3-hydroxyacyl-CoA dehydrogenase / enoyl-CoA hydratase / 3-hydroxybutyryl-CoA epimerase / enoyl-CoA isomerase: fadB.
(28) Acetoacetyl-CoA <=> Acetyl-CoA. 2 Acetyl-CoA <=> CoA + Acetoacetyl-CoA (R00238, EC 2.3.1.16, 2.3.1.9). Catalysed by acetyl-CoA C-acetyltransferase: STMDT12_C30690; acetyl-CoA acyltransferase: fadI, fadA.

Reaction sequence 3 (genes listed for only part of it)
(1) Acetyl-CoA => Malonyl-CoA. ATP + Acetyl-CoA + HCO3- <=> ADP + Orthophosphate + Malonyl-CoA (R00742, EC 6.4.1.2). Catalysed by acetyl-CoA carboxylase, biotin carboxylase subunit: STMDT12_C34390; acetyl-CoA carboxylase carboxyl transferase subunit alpha: STMDT12_C02330; acetyl-CoA carboxylase carboxyl transferase subunit beta: STMDT12_C23880; acetyl-CoA carboxylase biotin carboxyl carrier protein: STMDT12_C34380.
(2) Malonyl-CoA => Malonyl-[acyl-carrier protein]. Malonyl-CoA + Acyl-carrier protein <=> CoA + Malonyl-[acyl-carrier protein] (R01626, EC 2.3.1.39). Catalysed by [acyl-carrier-protein] S-malonyltransferase: fabD (STMDT12_C12130).
(3) From the substrate of step 1: Acetyl-CoA => Acetyl-[acyl-carrier protein]. Reaction R01624. No gene is listed for this step.
(4) Acetyl-[acyl-carrier protein] + Malonyl-[acyl-carrier protein] => Acetoacetyl-[acp]. Reaction R04355 (fabB, fabF), as in step 1 of reaction sequence 1.
- Alternative to steps 3-4: Acetyl-CoA + Malonyl-[acyl-carrier protein] => Acetoacetyl-[acp]. Acetyl-CoA + Malonyl-[acyl-carrier protein] <=> Acetoacetyl-[acp] + CoA + CO2 (R10707, EC 2.3.1.180). Catalysed by 3-oxoacyl-[acyl-carrier-protein] synthase III: fabH (STMDT12_C12120).

Further reactions
- Hexadecanoic acid => Palmitoyl-CoA. ATP + Hexadecanoic acid + CoA <=> AMP + Palmitoyl-CoA + Diphosphate (R01280, EC 6.2.1.3). Catalysed by long-chain-fatty-acid---CoA ligase: STMDT12_C18390.
- Hexadecanoyl-[acp] => 3-Oxostearoyl-[acp]. Hexadecanoyl-[acp] + Malonyl-[acyl-carrier protein] <=> 3-Oxostearoyl-[acp] + Acyl-carrier protein + CO2 (R07762, EC 2.3.1.179, 2.3.1.41). Catalysed by 3-oxoacyl-[acyl-carrier-protein] synthase I: fabB; 3-oxoacyl-[acyl-carrier-protein] synthase II: fabF.
- 3-Oxostearoyl-[acp] => (3R)-3-Hydroxyoctadecanoyl-[acyl-carrier protein]. 3-Oxostearoyl-[acp] + NADPH + H+ <=> (3R)-3-Hydroxyoctadecanoyl-[acyl-carrier protein] + NADP+ (R07763, EC 1.1.1.100). Catalysed by 3-oxoacyl-[acyl-carrier protein] reductase: fabG.
- (3R)-3-Hydroxyoctadecanoyl-[acyl-carrier protein] => (2E)-Octadecenoyl-[acp]. (3R)-3-Hydroxyoctadecanoyl-[acyl-carrier protein] <=> (2E)-Octadecenoyl-[acp] + H2O (R07764, EC 2.3.1.-, 4.2.1.-). Catalysed by 3-hydroxyacyl-[acyl-carrier-protein] dehydratase: fabZ.
- (2E)-Octadecenoyl-[acp] => Octadecanoyl-[acyl-carrier protein]. (2E)-Octadecenoyl-[acp] + NADH + H+ <=> Octadecanoyl-[acyl-carrier protein] + NAD+ (R07765, EC 1.3.1.9). Catalysed by enoyl-[acyl-carrier protein] reductase I: fabI.

This pathway is Fatty acid metabolism - Salmonella enterica subsp. enterica serovar Typhimurium T000240.
KEGG pathway sem01212
Class: Pathway map

Modules complete in this genome
- beta-Oxidation, acyl-CoA synthesis (M00086)
- Fatty acid biosynthesis, initiation (M00082)
- Fatty acid biosynthesis, elongation (M00083)
- beta-Oxidation (M00087)

Related pathways
- Citrate cycle (TCA cycle)
